A KEGG organism pathway
Organism: Rhodococcus sp. JVH1 (Prokaryotes > Bacteria > Actinomycetota > Rhodococcus)
Projected from a reference pathway through KEGG orthologs, so not all of it need apply to this organism.
Only part of this genome's gene assignments is listed here.

## Reactions
- Obtusifoliol => 4alpha-Methyl-5alpha-ergosta-8,14,24(28)-trien-3beta-ol. Obtusifoliol + 3 [Reduced NADPH---hemoprotein reductase] + 3 Oxygen <=> 4alpha-Methyl-5alpha-ergosta-8,14,24(28)-trien-3beta-ol + Formate + 3 [Oxidized NADPH---hemoprotein reductase] + 4 H2O (R05731, EC 1.14.14.154). Catalysed by sterol 14alpha-demethylase: JVH1_12895.
- Lanosterol => 4,4-Dimethyl-5alpha-cholesta-8,14,24-trien-3beta-ol. Lanosterol + 3 [Reduced NADPH---hemoprotein reductase] + 3 Oxygen <=> 4,4-Dimethyl-5alpha-cholesta-8,14,24-trien-3beta-ol + Formate + 3 [Oxidized NADPH---hemoprotein reductase] + 4 H2O (R05640, EC 1.14.14.154). Catalysed by sterol 14alpha-demethylase: JVH1_12895.
- Lanosterol => 4,4-Dimethyl-5alpha-cholesta-8,14,24-trien-3beta-ol. Lanosterol + 6 Reduced ferredoxin + 6 H+ + 3 Oxygen <=> 4,4-Dimethyl-5alpha-cholesta-8,14,24-trien-3beta-ol + Formate + 6 Oxidized ferredoxin + 4 H2O (R12323, EC 1.14.15.36). Catalysed by sterol 14alpha-demethylase: JVH1_12895.

This pathway is Steroid biosynthesis - Rhodococcus sp. JVH1.
KEGG pathway rhoj00100
Class: Metabolism > Lipid metabolism
